Pathway: Carbon fixation pathways in prokaryotes - Chlamydia muridarum Nigg 2 MCR
KEGG pathway cmn00720
Organism: Chlamydia muridarum Nigg 2 MCR (Prokaryotes > Bacteria > Chlamydiota > Chlamydia)
Derived from the reference map by orthology, which does not show that the pathway is active here.
Class: Metabolism > Energy metabolism

Carbon fixation is an important pathway for autotrophs living in various environments. Plants and cyanobacteria fix CO2 as organic compounds using solar energy mainly by the reductive pentose phosphate cycle (also called Calvin cycle, Calvin-Benson cycle, or Calvin-Benson-Bassham cycle). There are, at least, five additional carbon fixation pathways known to exist in autotrophic bacteria and archaea, which differ in reducing compounds, energy source, and oxygen sensitivity of enzymes. (i) The reductive citric acid cycle (Arnon-Buchanan cycle) is found in microaerophiles and anaerobes, such as green sulfur bacteria. In one complete turn of this cycle, four molecules of CO2 are fixed by the enzymes that are sensitive to oxygen, resulting in the production of one molecule of oxaloacetate, which is itself an intermediate of the cycle. (ii) The reductive acetyl-CoA pathway (Wood-Ljungdahl pathway) is found in strictly anaerobic bacteria and archaea (Proteobacteria, Planctomycetes, Spirochaetes, and Euryarchaeota), some of which are methane-forming. A bifunctional enzyme, carbon monoxide dehydrogenase/acetyl-CoA synthase, catalyzes the reactions from CO2 to CO and from CO2 to a methyl group, and then to generate acetyl-CoA. (iii) The 3-hydroxypropionate bicycle is found in some green non-sulphur bacteria of the family Chloroflexaceae. In one complete turn of this bicycle, three molecules of bicarbonate are converted into one molecule of pyruvate. In addition, this bicycle provides the secondary benefit of useful intermediates for biosynthesis: acetyl-CoA, glyoxylate, and succinyl-CoA. (iv) The hydroxypropionate-hydroxybutyrate cycle is found in aerobic Crenarchaeota, Acidianus, Metallosphaera, and Sulfolobales. Some of the intermediates and the carboxylation reactions are the same as in the 3-hydroxypropionate bicycle. One complete turn of this cycle generates two molecules of acetyl-CoA, one of which is reutilized in the the cycle and the other is removed for cell material biosynthesis. (v) The dicarboxylate-hydroxybutyrate cycle was named after its intermediates: succinate (a kind of dicarboxylate) and hydroxybutyrate. This cycle has been found only in Ignicoccus hospitals, a strictly anaerobic hyperthermophilic archaea. Recent genome study suggests that this cycle may exist in Desulfurococcales (to which Ignicoccus belongs) and Thermoproteales (a taxon close to the origin of archaea). The first half of the cycle, from acetyl-CoA to succinate-CoA, corresponds to the reductive citric acid cycle and the latter half of the cycle, from succinate-CoA to two molecules of acetyl-CoA, corresponds to the hydroxypropionate-hydroxybutyrate cycle.

Reactions:
  Acetyl-CoA => Malonyl-CoA. ATP + Acetyl-CoA + HCO3- <=> ADP + Orthophosphate + Malonyl-CoA (R00742, EC 6.4.1.2). Catalysed by acetyl-CoA carboxylase, biotin carboxylase subunit: BB17_02110; acetyl-CoA carboxylase carboxyl transferase subunit alpha: BB17_02880; acetyl-CoA carboxylase carboxyl transferase subunit beta: BB17_03030; acetyl-CoA carboxylase biotin carboxyl carrier protein: BB17_02105.
  Succinate <=> Fumarate. Quinone + Succinate <=> Hydroquinone + Fumarate (R02164, EC 1.3.5.1). Catalysed by succinate dehydrogenase flavoprotein subunit: BB17_04725; succinate dehydrogenase iron-sulfur subunit: sdhB (BB17_04720); succinate dehydrogenase cytochrome b subunit: BB17_04730.
  Fumarate <=> (S)-Malate. (S)-Malate <=> Fumarate + H2O (R01082, EC 4.2.1.2). Catalysed by fumarate hydratase, class II: BB17_01315.
  Oxaloacetate => (S)-Malate. (S)-Malate + NAD+ <=> Oxaloacetate + NADH + H+ (R00342, EC 1.1.1.37). Catalysed by malate dehydrogenase: BB17_03495.
  Succinate => Succinyl-CoA. ATP + Succinate + CoA <=> ADP + Orthophosphate + Succinyl-CoA (R00405, EC 6.2.1.5). Catalysed by succinyl-CoA synthetase alpha subunit: BB17_01120; succinyl-CoA synthetase beta subunit: BB17_01115.
  10-Formyltetrahydrofolate => 5,10-Methenyltetrahydrofolate. 5,10-Methenyltetrahydrofolate + H2O <=> 10-Formyltetrahydrofolate + H+ (R01655, EC 3.5.4.9). Catalysed by methylenetetrahydrofolate dehydrogenase (NADP+) / methenyltetrahydrofolate cyclohydrolase: BB17_01880.
  5,10-Methenyltetrahydrofolate => 5,10-Methylenetetrahydrofolate. 5,10-Methylenetetrahydrofolate + NADP+ <=> 5,10-Methenyltetrahydrofolate + NADPH (R01220, EC 1.5.1.5). Catalysed by methylenetetrahydrofolate dehydrogenase (NADP+) / methenyltetrahydrofolate cyclohydrolase: BB17_01880.
